One subsystem of Nmeningitidis (ParkinsonLab/Architect), a genome-scale metabolic model of an organism or community that the file does not name: 3 reactions and 2 genes.

- ATP; Adenosine 5'-triphosphate + L-Glutamate; L-Glutamic acid; L-Glutaminic acid; Glutamate → ADP; Adenosine 5'-diphosphate + L-Glutamyl 5-phosphate; L-Glutamate 5-phosphate in the cytosol. ATP:L-glutamate 5-phosphotransferase (EC 2.7.2.11), encoded by AAF41464_pep_chromosome_ASM880v1_Chromosome_1088921_1090030__1_gene_NMB1069_transcript_AAF41464_gene_biotype_protein_coding_transcript_biotype_protein_coding_gene_symbol_proB_description_glutamate_5_kinase.
- L-Glutamate 5-semialdehyde; L-Glutamate gamma-semialdehyde + Orthophosphate; Phosphate; Phosphoric acid; Orthophosphoric acid + NADP+; NADP; Nicotinamide adenine dinucleotide phosphate; beta-Nicotinamide adenine dinucleotide phosphate; TPN; Triphosphopyridine nucleotide; beta-NADP+ ⇌ L-Glutamyl 5-phosphate; L-Glutamate 5-phosphate + NADPH; TPNH; Reduced nicotinamide adenine dinucleotide phosphate + H+; Hydron in the cytosol. L-glutamate-5-semialdehyde:NADP+ 5-oxidoreductase (phosphorylating) (EC 1.2.1.41), encoded by AAF62324_pep_chromosome_ASM880v1_Chromosome_1087646_1088908__1_gene_NMB1068_transcript_AAF62324_gene_biotype_protein_coding_transcript_biotype_protein_coding_gene_symbol_proA_description_gamma_glutamyl_phosphate_reductase.
- L-Glutamate 5-semialdehyde; L-Glutamate gamma-semialdehyde ⇌ (S)-1-Pyrroline-5-carboxylate; L-1-Pyrroline-5-carboxylate; 1-Pyrroline-5-carboxylate + H2O; Water in the cytosol. L-glutamate 5-semialdehyde dehydratase (spontaneous), no gene assigned.

Subsystem: Carbapenem biosynthesis